# Metabolic pathways - Achromobacter xylosoxidans NH44784-1996 (part 6 of 9)
KEGG pathway axo01100
Organism: Achromobacter xylosoxidans NH44784-1996 (Prokaryotes > Bacteria > Betaproteobacteria > Achromobacter)
Genes are placed on KEGG's reference pathway by orthology. The organism may not use every step.

Further reactions:
  2-Hydroxy-5-methyl-cis,cis-muconic semialdehyde <=> 2-Hydroxy-5-methyl-cis,cis-muconate. 2-Hydroxy-5-methyl-cis,cis-muconic semialdehyde + NAD+ + H2O <=> 2-Hydroxy-5-methyl-cis,cis-muconate + NADH + H+ (R05353, EC 1.2.1.85). Catalysed by aminomuconate-semialdehyde/2-hydroxymuconate-6-semialdehyde dehydrogenase: NH44784_030391.
  2-Hydroxy-5-methyl-cis,cis-muconate <=> 2-Oxo-5-methyl-cis-muconate (R05389, EC 5.3.2.6). Catalysed by 4-oxalocrotonate tautomerase: NH44784_002931, NH44784_014891, NH44784_064081.
  3-Oxo-OPC8-CoA <=> OPC6-CoA. OPC6-CoA + Acetyl-CoA <=> CoA + 3-Oxo-OPC8-CoA (R07891, EC 2.3.1.16). Catalysed by acetyl-CoA acyltransferase: NH44784_051741, NH44784_054621, NH44784_061131.
  3-Oxo-OPC6-CoA <=> OPC4-CoA. OPC4-CoA + Acetyl-CoA <=> CoA + 3-Oxo-OPC6-CoA (R07895, EC 2.3.1.16). Catalysed by acetyl-CoA acyltransferase: NH44784_051741, NH44784_054621, NH44784_061131.
  3-Oxo-OPC4-CoA <=> (+)-7-Isojasmonic acid CoA. (+)-7-Isojasmonic acid CoA + Acetyl-CoA <=> CoA + 3-Oxo-OPC4-CoA (R07899, EC 2.3.1.16). Catalysed by acetyl-CoA acyltransferase: NH44784_051741, NH44784_054621, NH44784_061131.
  Acetoacetyl-CoA <=> (R)-3-Hydroxybutanoyl-CoA. (R)-3-Hydroxybutanoyl-CoA + NADP+ <=> Acetoacetyl-CoA + NADPH + H+ (R01977, EC 1.1.1.36). Catalysed by acetoacetyl-CoA reductase: NH44784_004141, NH44784_006591, NH44784_028891.
  2-Oxoglutarate <=> L-Glutamate. L-Glutamate + NADP+ + H2O <=> 2-Oxoglutarate + Ammonia + NADPH + H+ (R00248, EC 1.4.1.13, 1.4.1.3, 1.4.1.4). Catalysed by glutamate dehydrogenase (NAD(P)+): NH44784_043691; glutamate dehydrogenase (NADP+): NH44784_024971; glutamate synthase (NADPH) large chain: NH44784_019821; glutamate synthase (NADPH) small chain: NH44784_019831.
  D-Erythrose 4-phosphate + Glycerone phosphate <=> Sedoheptulose 1,7-bisphosphate. Sedoheptulose 1,7-bisphosphate <=> Glycerone phosphate + D-Erythrose 4-phosphate (R01829, EC 4.1.2.13). Catalysed by fructose-bisphosphate aldolase, class II: NH44784_034901.
  5'-Methylthioadenosine <=> S-Methyl-5-thio-D-ribose 1-phosphate. 5'-Methylthioadenosine + Orthophosphate <=> Adenine + S-Methyl-5-thio-D-ribose 1-phosphate (R01402, EC 2.4.2.28). Catalysed by purine-nucleoside/S-methyl-5'-thioadenosine phosphorylase / adenosine deaminase: NH44784_004161.
  1,2-Dihydroxy-5-(methylthio)pent-1-en-3-one <=> 4-Methylthio-2-oxobutanoic acid. 1,2-Dihydroxy-5-(methylthio)pent-1-en-3-one + Oxygen <=> 4-Methylthio-2-oxobutanoic acid + Formate (R07364, EC 1.13.11.54). Catalysed by 1,2-dihydroxy-3-keto-5-methylthiopentene dioxygenase: NH44784_026401.
  4-Methylthio-2-oxobutanoic acid <=> L-Methionine. 4-Methylthio-2-oxobutanoic acid + L-Glutamate <=> L-Methionine + 2-Oxoglutarate (R07396, EC 2.6.1.57). Catalysed by aromatic-amino-acid transaminase: NH44784_054831.
  Geranylgeranyl diphosphate <=> Prephytoene diphosphate. 2 Geranylgeranyl diphosphate <=> Diphosphate + Prephytoene diphosphate (R02065, EC 2.5.1.32). Catalysed by 15-cis-phytoene synthase: NH44784_056821.
  Prephytoene diphosphate <=> 15-cis-Phytoene. Prephytoene diphosphate <=> Diphosphate + 15-cis-Phytoene (R04218, EC 2.5.1.32). Catalysed by 15-cis-phytoene synthase: NH44784_056821.
  trans-Anhydromevalonate 5-phosphate <=> Isopentenyl phosphate. trans-Anhydromevalonate 5-phosphate <=> Isopentenyl phosphate + CO2 (R12895, EC 4.1.1.126). Catalysed by flavin prenyltransferase: NH44784_026371.
  (5S,6S)-6-Amino-5-hydroxycyclohexa-1,3-diene-1-carboxylate <=> (1R,6S)-6-Amino-5-oxocyclohex-2-ene-1-carboxylate (R09707, EC 5.3.3.17). Catalysed by trans-2,3-dihydro-3-hydroxyanthranilate isomerase: NH44784_039141.
  5-Oxopentanoate <=> Glutarate. 5-Oxopentanoate + NAD+ + H2O <=> Glutarate + NADH + H+ (R02401, EC 1.2.1.20). Catalysed by succinate-semialdehyde dehydrogenase / glutarate-semialdehyde dehydrogenase: NH44784_022961, NH44784_060821.
  Glutarate <=> Glutaryl-CoA. Glutarate + Succinyl-CoA <=> Glutaryl-CoA + Succinate (R13035, EC 2.8.3.-). Catalysed by glutaryl-CoA transferase: NH44784_012561, NH44784_017641, NH44784_053261.
  Glutaryl-CoA <=> Crotonoyl-CoA. Glutaryl-CoA + Electron-transferring flavoprotein <=> Crotonoyl-CoA + Reduced electron-transferring flavoprotein + CO2 (R02488, EC 1.3.8.6). Catalysed by glutaryl-CoA dehydrogenase: NH44784_035191.
  2-Succinylbenzoyl-CoA <=> 1,4-Dihydroxy-2-naphthoyl-CoA. 2-Succinylbenzoyl-CoA <=> 1,4-Dihydroxy-2-naphthoyl-CoA + H2O (R07263, EC 4.1.3.36). Catalysed by naphthoate synthase: NH44784_036181.
  D-Lysine <=> 6-Amino-2-oxohexanoate (R13034). Catalysed by D-lysine oxidase: NH44784_046151.
  L-2-Aminoadipate <=> 2-Oxoadipate. L-2-Aminoadipate + 2-Oxoglutarate <=> 2-Oxoadipate + L-Glutamate (R01939, EC 2.6.1.39). Catalysed by 2-aminoadipate transaminase: NH44784_023511, NH44784_025511.
  Hydroxypyruvate <=> D-Glycerate. D-Glycerate + NAD+ <=> Hydroxypyruvate + NADH + H+ (R01388, EC 1.1.1.81). Catalysed by glyoxylate/hydroxypyruvate reductase: NH44784_013731, NH44784_021771.
  D-Glycerate <=> 2-Phospho-D-glycerate. D-Glycerate + ATP <=> 2-Phospho-D-glycerate + ADP (R08572, EC 2.7.1.165). Catalysed by glycerate 2-kinase: NH44784_012731.
  2-Phosphoglycolate <=> Glycolate. 2-Phosphoglycolate + H2O <=> Glycolate + Orthophosphate (R01334, EC 3.1.3.18). Catalysed by phosphoglycolate phosphatase: NH44784_005391, NH44784_018241, NH44784_025591.
  Glycolate + Oxygen <=> Glyoxylate + Hydrogen peroxide (R00475, EC 1.1.3.15). Catalysed by glycolate dehydrogenase FAD-linked subunit: NH44784_001881; glycolate dehydrogenase FAD-binding subunit: NH44784_001871; glycolate dehydrogenase iron-sulfur subunit: NH44784_001861.
  Glyoxylate + L-Glutamate <=> 2-Oxoglutarate + Glycine. Glycine + 2-Oxoglutarate <=> Glyoxylate + L-Glutamate (R00372, EC 2.6.1.-). Catalysed by 2-aminoadipate transaminase: NH44784_023511, NH44784_025511.
  Glyoxylate <=> Glycine. L-Alanine + Glyoxylate <=> Pyruvate + Glycine (R00369, EC 2.6.1.-). Catalysed by 2-aminoadipate transaminase: NH44784_023511, NH44784_025511.
  Hydroxypyruvate <=> D-Glycerate. D-Glycerate + NADP+ <=> Hydroxypyruvate + NADPH + H+ (R01392, EC 1.1.1.79, 1.1.1.81). Catalysed by glyoxylate/hydroxypyruvate reductase: NH44784_013731, NH44784_021771.
  4-Hydroxy-2,2'-bipyrrole-5-carbaldehyde <=> 4-Methoxy-2,2'-bipyrrole-5-carbaldehyde. 4-Hydroxy-2,2'-bipyrrole-5-carbaldehyde + S-Adenosyl-L-methionine <=> 4-Methoxy-2,2'-bipyrrole-5-carbaldehyde + S-Adenosyl-L-homocysteine (R11670, EC 2.1.1.-). Catalysed by 4-hydroxy-2,2'-bipyrrole-5-carbaldehyde O-methyltransferase: NH44784_054281.
  D-Ribulose 1-phosphate <=> Glycerone phosphate. D-Ribulose 1-phosphate <=> Glycerone phosphate + Glycolaldehyde (R12696, EC 4.1.2.17). Catalysed by L-fuculose-phosphate aldolase: NH44784_058581.
  Demethylmenaquinol <=> Menaquinol. Demethylmenaquinol + S-Adenosyl-L-methionine <=> Menaquinol + S-Adenosyl-L-homocysteine (R09736, EC 2.1.1.163). Catalysed by demethylmenaquinone methyltransferase / 2-methoxy-6-polyprenyl-1,4-benzoquinol methylase: NH44784_016871.
  trans-3-Hydroxycinnamate <=> trans-2,3-Dihydroxycinnamate. trans-3-Hydroxycinnamate + Oxygen + NADH + H+ <=> trans-2,3-Dihydroxycinnamate + H2O + NAD+ (R06787, EC 1.14.13.127). Catalysed by 3-(3-hydroxy-phenyl)propionate hydroxylase: NH44784_012811, NH44784_028501, NH44784_029771.
  trans-2,3-Dihydroxycinnamate <=> 2-Hydroxy-6-ketononatrienedioate. trans-2,3-Dihydroxycinnamate + Oxygen <=> 2-Hydroxy-6-ketononatrienedioate (R06788, EC 1.13.11.16). Catalysed by 2,3-dihydroxyphenylpropionate 1,2-dioxygenase: NH44784_059111.
  Coproporphyrin III <=> Fe-coproporphyrin III. Fe-coproporphyrin III + 2 H+ <=> Coproporphyrin III + Fe2+ (R11329, EC 4.99.1.9). Catalysed by protoporphyrin/coproporphyrin ferrochelatase: NH44784_008251.
  Oxaloacetate <=> L-Aspartate. L-Aspartate + 2-Oxoglutarate <=> Oxaloacetate + L-Glutamate (R00355, EC 2.6.1.1). Catalysed by aspartate aminotransferase: NH44784_015681, NH44784_031161, NH44784_048761, NH44784_050391.
  N-Acetyl-L-citrulline <=> L-Citrulline. N-Acetyl-L-citrulline + H2O <=> Acetate + L-Citrulline (R09107, EC 3.5.1.16). Catalysed by acetylornithine deacetylase: NH44784_005471, NH44784_031191, NH44784_054001, NH44784_059941.
  Anthraniloyl-CoA <=> 2-Methylquinolin-4-ol. Anthraniloyl-CoA + 2 Malonyl-CoA <=> 2-Methylquinolin-4-ol + 3 CO2 + 3 CoA (R12049, EC 2.3.1.-). Catalysed by acyl carrier protein: NH44784_005271, NH44784_039701, NH44784_039711.
  Indoleglycerol phosphate <=> Indole. Indoleglycerol phosphate <=> Indole + D-Glyceraldehyde 3-phosphate (R02340, EC 4.2.1.20). Catalysed by tryptophan synthase alpha chain: NH44784_005441, NH44784_054021; tryptophan synthase beta chain: NH44784_005451, NH44784_054031.
  Acetate <=> Acetyl-CoA. ATP + Acetate + CoA <=> AMP + Diphosphate + Acetyl-CoA (R00235, EC 6.2.1.1). Catalysed by acetyl-CoA synthetase: NH44784_004631, NH44784_004931, NH44784_040191.
  L-Gulonate <=> L-Gulono-1,4-lactone. L-Gulono-1,4-lactone + H2O <=> L-Gulonate (R02933, EC 3.1.1.17). Catalysed by gluconolactonase: NH44784_048191, NH44784_057311, NH44784_058721.
  5,10-Methylenetetrahydrofolate <=> 5-Methyltetrahydrofolate. 5-Methyltetrahydrofolate + NAD+ <=> 5,10-Methylenetetrahydrofolate + NADH + H+ (R07168, EC 1.5.1.54). Catalysed by methylenetetrahydrofolate reductase (NADH): NH44784_024461, NH44784_052681.
  Phosphoenolpyruvate <=> 3-Phosphonopyruvate (R00661, EC 5.4.2.9). Catalysed by phosphoenolpyruvate phosphomutase: NH44784_064211.
  Thiamin monophosphate <=> Thiamine. Thiamin monophosphate + H2O <=> Thiamine + Orthophosphate (R02135, EC 3.1.3.100). Catalysed by ribosome biogenesis GTPase / thiamine phosphate phosphatase: NH44784_003341.
  UDP-N-acetyl-alpha-D-glucosamine <=> UDP-2-acetamido-2,6-dideoxy-beta-L-arabino-hexos-4-ulose. UDP-N-acetyl-alpha-D-glucosamine <=> UDP-2-acetamido-2,6-dideoxy-beta-L-arabino-hexos-4-ulose + H2O (R09697, EC 4.2.1.115). Catalysed by UDP-N-acetylglucosamine 4,6-dehydratase: NH44784_023681.
  2-trans,6-trans-Farnesal <=> Farnesoic acid. 2-trans,6-trans-Farnesal + NAD+ + H2O <=> Farnesoic acid + NADH + H+ (R08146, EC 1.2.1.3). Catalysed by aldehyde dehydrogenase (NAD+): NH44784_041661.
  3-Ureidopropionate <=> beta-Alanine. 3-Ureidopropionate + H2O <=> beta-Alanine + CO2 + Ammonia (R00905, EC 3.5.1.6). Catalysed by beta-ureidopropionase / N-carbamoyl-L-amino-acid hydrolase: NH44784_004381, NH44784_028651, NH44784_038811, NH44784_040141.
  (R)-3-Ureidoisobutyrate <=> (R)-3-Amino-2-methylpropanoate. (R)-3-Ureidoisobutyrate + H2O <=> (R)-3-Amino-2-methylpropanoate + CO2 + Ammonia (R04666, EC 3.5.1.6). Catalysed by beta-ureidopropionase / N-carbamoyl-L-amino-acid hydrolase: NH44784_004381, NH44784_028651, NH44784_038811, NH44784_040141.
  Naphthalene <=> cis-1,2-Dihydronaphthalene-1,2-diol. Naphthalene + Oxygen + NADH + H+ <=> cis-1,2-Dihydronaphthalene-1,2-diol + NAD+ (R02968, EC 1.14.12.12). Catalysed by naphthalene 1,2-dioxygenase ferredoxin component: NH44784_011931.
  Urate <=> 5-Hydroxyisourate. Urate + NADH + H+ + Oxygen <=> 5-Hydroxyisourate + NAD+ + H2O (R09514, EC 1.14.13.113). Catalysed by FAD-dependent urate hydroxylase: NH44784_053021.
  (S)-Allantoin <=> Allantoate. (S)-Allantoin + H2O <=> Allantoate (R02425, EC 3.5.2.5). Catalysed by allantoinase: NH44784_028661; allantoinase: NH44784_004371.
  L-Threonine <=> 2-Oxobutanoate. L-Threonine <=> 2-Oxobutanoate + Ammonia (R00996, EC 4.3.1.19). Catalysed by threonine dehydratase: NH44784_007441, NH44784_025451, NH44784_048291.
  7,8-Dihydroneopterin 3'-triphosphate <=> 6-Pyruvoyltetrahydropterin. 7,8-Dihydroneopterin 3'-triphosphate <=> 6-Pyruvoyltetrahydropterin + Triphosphate (R04286, EC 4.2.3.12). Catalysed by 6-pyruvoyltetrahydropterin/6-carboxytetrahydropterin synthase: NH44784_050041.
  Ammonia <=> L-Glutamine. ATP + L-Glutamate + Ammonia <=> ADP + Orthophosphate + L-Glutamine (R00253, EC 6.3.1.2). Catalysed by glutamine synthetase: NH44784_022481.
  (2R)-3-Sulfolactate <=> 3-Sulfopyruvate. (2R)-3-Sulfolactate + NAD+ <=> 3-Sulfopyruvate + NADH + H+ (R07136, EC 1.1.1.37). Catalysed by malate dehydrogenase: NH44784_004521.
  L-Arginine <=> L-Ornithine + Urea. L-Arginine + H2O <=> L-Ornithine + Urea (R00551, EC 3.5.3.1). Catalysed by arginase: NH44784_046021.
  Propanoyl-CoA <=> Propenoyl-CoA. Electron-transferring flavoprotein + Propanoyl-CoA <=> Reduced electron-transferring flavoprotein + Propenoyl-CoA (R04432, EC 1.3.8.1). Catalysed by butyryl-CoA dehydrogenase: NH44784_044311.
  3-Oxopropanoate <=> Acetyl-CoA. 3-Oxopropanoate + CoA + NAD+ <=> Acetyl-CoA + CO2 + NADH + H+ (R00705, EC 1.2.1.18, 1.2.1.27). Catalysed by malonate-semialdehyde dehydrogenase (acetylating) / methylmalonate-semialdehyde dehydrogenase: NH44784_005021, NH44784_029371.
  3-Oxopropanoate <=> Acetyl-CoA. 3-Oxopropanoate + CoA + NADP+ <=> Acetyl-CoA + CO2 + NADPH + H+ (R00706, EC 1.2.1.18). Catalysed by malonate-semialdehyde dehydrogenase (acetylating) / methylmalonate-semialdehyde dehydrogenase: NH44784_005021, NH44784_029371.
  D-Altronate <=> 2-Dehydro-3-deoxy-D-gluconate. D-Altronate <=> 2-Dehydro-3-deoxy-D-gluconate + H2O (R01540, EC 4.2.1.7). Catalysed by altronate dehydratase large subunit: NH44784_060091.
  Acetoacetate <=> (R)-3-Hydroxybutanoate. (R)-3-Hydroxybutanoate + NAD+ <=> Acetoacetate + NADH + H+ (R01361, EC 1.1.1.30). Catalysed by 3-hydroxybutyrate dehydrogenase: NH44784_007551, NH44784_024621.
  (Z)-3-Ureidoacrylate peracid <=> (Z)-3-Peroxyaminoacrylate. (Z)-3-Ureidoacrylate peracid + H2O <=> (Z)-3-Peroxyaminoacrylate + Carbamate (R09947, EC 3.5.1.110). Catalysed by ureidoacrylate peracid hydrolase: NH44784_015241.
  L-Serine <=> Pyruvate. L-Serine <=> Pyruvate + Ammonia (R00220, EC 4.3.1.17, 4.3.1.19). Catalysed by L-serine dehydratase: NH44784_002831; threonine dehydratase: NH44784_007441, NH44784_025451, NH44784_048291.
  3-Aminopropanal <=> beta-Alanine. 3-Aminopropanal + NAD+ + H2O <=> beta-Alanine + NADH + H+ (R00904, EC 1.2.1.3). Catalysed by aldehyde dehydrogenase (NAD+): NH44784_041661.
  8-Amino-7-(carboxyamino)nonanoate <=> Dethiobiotin. 8-Amino-7-(carboxyamino)nonanoate + ATP <=> Dethiobiotin + ADP + Orthophosphate (R12934, EC 6.3.3.3). Catalysed by dethiobiotin synthetase: NH44784_063521.
  CDP-4-dehydro-6-deoxy-D-glucose <=> CDP-4-dehydro-3,6-dideoxy-D-glucose. CDP-4-dehydro-3,6-dideoxy-D-glucose + NAD+ + H2O <=> CDP-4-dehydro-6-deoxy-D-glucose + NADH + H+ (R03391, EC 1.17.1.1). Catalysed by CDP-4-dehydro-6-deoxyglucose reductase, E3: NH44784_018761, NH44784_037331.
  CDP-4-dehydro-6-deoxy-D-glucose <=> CDP-4-dehydro-3,6-dideoxy-D-glucose. CDP-4-dehydro-3,6-dideoxy-D-glucose + NADP+ + H2O <=> CDP-4-dehydro-6-deoxy-D-glucose + NADPH + H+ (R03392, EC 1.17.1.1). Catalysed by CDP-4-dehydro-6-deoxyglucose reductase, E3: NH44784_018761, NH44784_037331.
  L-Histidine <=> Hercynine. L-Histidine + 3 S-Adenosyl-L-methionine + H+ <=> Hercynine + 3 S-Adenosyl-L-homocysteine (R01169, EC 2.1.1.44). Catalysed by L-histidine Nalpha-methyltransferase: NH44784_001401.
  1D-myo-Inositol 3-phosphate <=> myo-Inositol. 1D-myo-Inositol 3-phosphate + H2O <=> myo-Inositol + Orthophosphate (R01187, EC 3.1.3.25). Catalysed by myo-inositol-1(or 4)-monophosphatase: NH44784_013161, NH44784_061861.
  N4-Acetylaminobutanal <=> 4-Acetamidobutanoate. N4-Acetylaminobutanal + NAD+ + H2O <=> 4-Acetamidobutanoate + NADH + H+ (R05050, EC 1.2.1.3). Catalysed by aldehyde dehydrogenase (NAD+): NH44784_041661.
  (S)-Malate <=> Pyruvate + CO2. (S)-Malate + NADP+ <=> Pyruvate + CO2 + NADPH + H+ (R00216, EC 1.1.1.40). Catalysed by malate dehydrogenase (oxaloacetate-decarboxylating)(NADP+): NH44784_004421, NH44784_034331.
  1-Acyl-sn-glycerol 3-phosphate <=> Phosphatidate. Phosphatidate + CoA <=> 1-Acyl-sn-glycerol 3-phosphate + Acyl-CoA (R02241, EC 2.3.1.51). Catalysed by 1-acyl-sn-glycerol-3-phosphate acyltransferase: NH44784_012651, NH44784_015711.
  (S)-1-Pyrroline-5-carboxylate <=> L-Proline. L-Proline + NAD+ <=> (S)-1-Pyrroline-5-carboxylate + NADH + H+ (R01248, EC 1.5.1.2). Catalysed by pyrroline-5-carboxylate reductase: NH44784_027301, NH44784_045821.
  dTDP-4-oxo-6-deoxy-D-glucose <=> dTDP-4-amino-4,6-dideoxy-D-galactose. dTDP-4-amino-4,6-dideoxy-D-galactose + 2-Oxoglutarate <=> dTDP-4-oxo-6-deoxy-D-glucose + L-Glutamate (R04438, EC 2.6.1.59). Catalysed by dTDP-4-amino-4,6-dideoxygalactose transaminase: NH44784_026311.
  Prephenate <=> 3-(4-Hydroxyphenyl)pyruvate. Prephenate + NAD+ <=> 3-(4-Hydroxyphenyl)pyruvate + CO2 + NADH + H+ (R01728, EC 1.3.1.12). Catalysed by prephenate dehydrogenase: NH44784_003701.
  Prephenate <=> L-Arogenate. Oxaloacetate + L-Arogenate <=> L-Aspartate + Prephenate (R01731, EC 2.6.1.57). Catalysed by aromatic-amino-acid transaminase: NH44784_054831.
  L-Arogenate <=> L-Phenylalanine. L-Arogenate <=> L-Phenylalanine + H2O + CO2 (R00691, EC 4.2.1.51). Catalysed by chorismate mutase / prephenate dehydratase: NH44784_003721, NH44784_053211.
  Betaine aldehyde <=> Betaine. Betaine aldehyde + NAD+ + H2O <=> Betaine + NADH + 2 H+ (R02565, EC 1.2.1.8). Catalysed by betaine-aldehyde dehydrogenase: NH44784_030581.
  Betaine aldehyde <=> Betaine. Betaine aldehyde + NADP+ + H2O <=> Betaine + NADPH + 2 H+ (R02566, EC 1.2.1.8). Catalysed by betaine-aldehyde dehydrogenase: NH44784_030581.
  Starch <=> D-Glucose 1-phosphate. Starch + Orthophosphate <=> Amylose + D-Glucose 1-phosphate (R02111, EC 2.4.1.1). Catalysed by 4-alpha-glucanotransferase: NH44784_059821.
  D-Glucose 1-phosphate <=> D-Glucose 6-phosphate (R08639, EC 5.4.2.2). Catalysed by phosphomannomutase / phosphoglucomutase: NH44784_029571, NH44784_060881.
  D-Arginine <=> 5-Guanidino-2-oxopentanoate. D-Arginine + Acceptor + H2O <=> 5-Guanidino-2-oxopentanoate + Ammonia + Reduced acceptor (R11018, EC 1.4.99.6). Catalysed by D-arginine dehydrogenase: NH44784_047341.
  Thiosulfate <=> Tetrathionate. 2 Thiosulfate + 2 Ferricytochrome c <=> Tetrathionate + 2 Ferrocytochrome c (R00029, EC 1.8.2.2). Catalysed by thiosulfate dehydrogenase: NH44784_028751, NH44784_045251, NH44784_061561.
  UDP-N-acetyl-alpha-D-glucosamine <=> UDP-N-acetyl-D-mannosamine (R00420, EC 5.1.3.14). Catalysed by UDP-N-acetylglucosamine 2-epimerase (non-hydrolysing): NH44784_003811.
  Hexadecanoic acid <=> Palmitoyl-CoA. ATP + Hexadecanoic acid + CoA <=> AMP + Palmitoyl-CoA + Diphosphate (R01280, EC 6.2.1.3). Catalysed by long-chain-fatty-acid---CoA ligase: NH44784_012491, NH44784_013171, NH44784_024841, NH44784_054631, NH44784_060341, NH44784_061151.
  Ubiquinone + NADH + H+ => Ubiquinol + NAD+. Ubiquinone + NADH + H+ + 4 H+ <=> Ubiquinol + NAD+ + 4 H+ (R11945, EC 7.1.1.2). Catalysed by NADH-quinone oxidoreductase subunit E: NH44784_006081; NADH-quinone oxidoreductase subunit F: NH44784_006071; NADH-quinone oxidoreductase subunit G: NH44784_006061; NADH-quinone oxidoreductase subunit H: NH44784_006051; NADH-quinone oxidoreductase subunit I: NH44784_006041; NADH-quinone oxidoreductase subunit J: NH44784_006031; NADH-quinone oxidoreductase subunit K: NH44784_006021; NADH-quinone oxidoreductase subunit L: NH44784_006011; NADH-quinone oxidoreductase subunit M: NH44784_006001; NADH-quinone oxidoreductase subunit N: NH44784_005991.
  D-Ribose 5-phosphate <=> 5-Phospho-alpha-D-ribose 1-diphosphate. ATP + D-Ribose 5-phosphate <=> AMP + 5-Phospho-alpha-D-ribose 1-diphosphate (R01049, EC 2.7.6.1). Catalysed by ribose-phosphate pyrophosphokinase: NH44784_029861, NH44784_050291.
  Salicylate <=> 2,5-Dihydroxybenzoate. Salicylate + NADH + Oxygen + H+ <=> 2,5-Dihydroxybenzoate + NAD+ + H2O (R07709, EC 1.14.13.172). Catalysed by naphthalene 1,2-dioxygenase ferredoxin component: NH44784_011931; salicylate 5-hydroxylase large subunit: NH44784_011911; salicylate 5-hydroxylase small subunit: NH44784_011921.
  Salicylate <=> 2,5-Dihydroxybenzoate. Salicylate + NADPH + Oxygen + H+ <=> 2,5-Dihydroxybenzoate + NADP+ + H2O (R07710, EC 1.14.13.172). Catalysed by naphthalene 1,2-dioxygenase ferredoxin component: NH44784_011931; salicylate 5-hydroxylase large subunit: NH44784_011911; salicylate 5-hydroxylase small subunit: NH44784_011921.
  2-Oxoadipate <=> Glutaryl-CoA. 2-Oxoadipate + CoA + NAD+ <=> Glutaryl-CoA + CO2 + NADH + H+ (R01933, EC 1.2.1.-). Catalysed by dihydrolipoyl dehydrogenase: NH44784_004311, NH44784_027011, NH44784_041831, NH44784_042391, NH44784_044821; 2-oxoglutarate dehydrogenase E2 component (dihydrolipoamide succinyltransferase): NH44784_004321.
  Cadaverine <=> N-Hydroxycadaverine. Cadaverine + FADH2 + Oxygen <=> N-Hydroxycadaverine + FAD + H2O (R13598, EC 1.14.13.-). Catalysed by putrescine/cadaverine/1,3-diaminopropane N-hydroxylase: NH44784_048351.
  6-Deoxy-6-sulfo-D-fructose <=> 6-Deoxy-6-sulfo-D-fructose 1-phosphate. ATP + 6-Deoxy-6-sulfo-D-fructose <=> ADP + 6-Deoxy-6-sulfo-D-fructose 1-phosphate (R10970, EC 2.7.1.184). Catalysed by sulfofructose kinase: NH44784_012391.
  Malonyl-[acyl-carrier protein] + Hexadecanoyl-[acp] <=> 3-Oxostearoyl-[acp]. Hexadecanoyl-[acp] + Malonyl-[acyl-carrier protein] <=> 3-Oxostearoyl-[acp] + Acyl-carrier protein + CO2 (R07762, EC 2.3.1.179, 2.3.1.41). Catalysed by 3-oxoacyl-[acyl-carrier-protein] synthase I: NH44784_039621; 3-oxoacyl-[acyl-carrier-protein] synthase II: NH44784_005261, NH44784_039591.
  3-Oxostearoyl-[acp] <=> (3R)-3-Hydroxyoctadecanoyl-[acyl-carrier protein]. 3-Oxostearoyl-[acp] + NADPH + H+ <=> (3R)-3-Hydroxyoctadecanoyl-[acyl-carrier protein] + NADP+ (R07763, EC 1.1.1.100). Catalysed by 3-oxoacyl-[acyl-carrier protein] reductase: NH44784_005281, NH44784_012911, NH44784_013261, NH44784_026671, NH44784_026871, NH44784_039601, NH44784_040931, NH44784_041631, NH44784_052191, NH44784_056791, NH44784_060291.
  (3R)-3-Hydroxyoctadecanoyl-[acyl-carrier protein] <=> (2E)-Octadecenoyl-[acp]. (3R)-3-Hydroxyoctadecanoyl-[acyl-carrier protein] <=> (2E)-Octadecenoyl-[acp] + H2O (R07764, EC 2.3.1.-, 4.2.1.-). Catalysed by 3-hydroxyacyl-[acyl-carrier-protein] dehydratase: NH44784_043331.
  (2E)-Octadecenoyl-[acp] <=> Octadecanoyl-[acyl-carrier protein]. (2E)-Octadecenoyl-[acp] + NADH + H+ <=> Octadecanoyl-[acyl-carrier protein] + NAD+ (R07765, EC 1.3.1.9). Catalysed by enoyl-[acyl-carrier protein] reductase I: NH44784_014331, NH44784_034441; enoyl-[acyl-carrier protein] reductase II: NH44784_035391.
  Octanoic acid <=> [Lipoyl-carrier protein E2]-N6-octanoyl-L-lysine. ATP + Octanoic acid + Lipoyl-carrier protein E2 <=> [Lipoyl-carrier protein E2]-N6-octanoyl-L-lysine + AMP + Diphosphate (R12429, EC 6.3.1.20). Catalysed by lipoate---protein ligase: NH44784_043711.
  Retinol <=> Retinal. Retinol + NAD+ <=> Retinal + NADH + H+ (R02124, EC 1.1.1.1). Catalysed by S-(hydroxymethyl)glutathione dehydrogenase / alcohol dehydrogenase: NH44784_010221, NH44784_019071; alcohol dehydrogenase, propanol-preferring: NH44784_035261, NH44784_045991, NH44784_047591.
  CoA <=> Acyl-carrier protein. CoA + Apo-[acyl-carrier protein] <=> Adenosine 3',5'-bisphosphate + Acyl-carrier protein (R01625, EC 2.7.8.7, 2.7.8.-). Catalysed by holo-[acyl-carrier protein] synthase: NH44784_063641; 4'-phosphopantetheinyl transferase: NH44784_039741.
  Acetyl-CoA <=> Malonyl-CoA. Malonyl-CoA <=> Acetyl-CoA + CO2 (R00233, EC 4.1.1.9). Catalysed by malonyl-CoA decarboxylase: NH44784_063911.
  Acetoacetyl-CoA <=> Acetoacetate. Succinyl-CoA + Acetoacetate <=> Succinate + Acetoacetyl-CoA (R00410, EC 2.8.3.5). Catalysed by 3-oxoacid CoA-transferase subunit A: NH44784_004831; 3-oxoacid CoA-transferase subunit B: NH44784_004821.
  Acetoacetyl-CoA <=> (S)-3-Hydroxybutanoyl-CoA. (S)-3-Hydroxybutanoyl-CoA + NADP+ <=> Acetoacetyl-CoA + NADPH + H+ (R01976, EC 1.1.1.157). Catalysed by 3-hydroxybutyryl-CoA dehydrogenase: NH44784_017631, NH44784_026891, NH44784_036121, NH44784_036131, NH44784_040771, NH44784_057831.
  (S)-3-Hydroxybutanoyl-CoA <=> (R)-3-Hydroxybutanoyl-CoA (R03276, EC 5.1.2.3). Catalysed by 3-hydroxyacyl-CoA dehydrogenase / enoyl-CoA hydratase / 3-hydroxybutyryl-CoA epimerase: NH44784_061101.
  (R)-3-Hydroxybutanoyl-CoA <=> Poly-beta-hydroxybutyrate. n (R)-3-Hydroxybutanoyl-CoA <=> Poly-beta-hydroxybutyrate + n CoA (R04254, EC 2.3.1.304). Catalysed by poly[(R)-3-hydroxyalkanoate] polymerase subunit PhaC: NH44784_004151, NH44784_028951.
  Poly-beta-hydroxybutyrate <=> (R)-3-((R)-3-Hydroxybutanoyloxy)butanoate. Poly-beta-hydroxybutyrate + H2O <=> Poly[(R)-3-hydroxybutanoate]x + (R)-3-((R)-3-Hydroxybutanoyloxy)butanoate (R05118, EC 3.1.1.75). Catalysed by poly(3-hydroxybutyrate) depolymerase: NH44784_005571.
  Crotonoyl-CoA <=> Butanoyl-CoA. Butanoyl-CoA + NAD+ <=> Crotonoyl-CoA + NADH + H+ (R01171, EC 1.3.1.44). Catalysed by enoyl-[acyl-carrier protein] reductase / trans-2-enoyl-CoA reductase (NAD+): NH44784_044951.
  3-Oxopropanoate <=> beta-Alanine. L-Alanine + 3-Oxopropanoate <=> Pyruvate + beta-Alanine (R00907, EC 2.6.1.18). Catalysed by beta-alanine--pyruvate transaminase: NH44784_004901, NH44784_029381.
  3-Oxopropanoate <=> beta-Alanine. beta-Alanine + 2-Oxoglutarate <=> 3-Oxopropanoate + L-Glutamate (R00908, EC 2.6.1.19). Catalysed by 4-aminobutyrate aminotransferase: NH44784_060811.
  Propanoyl-CoA <=> Propanoyl phosphate. Propanoyl-CoA + Orthophosphate <=> Propanoyl phosphate + CoA (R00921, EC 2.3.1.8). Catalysed by phosphate acetyltransferase: NH44784_034461, NH44784_049991.
  Methylmalonate <=> (R)-Methylmalonyl-CoA. Methylmalonate + CoA + ATP <=> (R)-Methylmalonyl-CoA + AMP + Diphosphate (R03383, EC 6.2.1.-). Catalysed by malonyl-CoA/methylmalonyl-CoA synthetase: NH44784_063891.
  Propanoyl-CoA <=> 2-Methylacetoacetyl-CoA. Propanoyl-CoA + Acetyl-CoA <=> CoA + 2-Methylacetoacetyl-CoA (R00927, EC 2.3.1.16). Catalysed by acetyl-CoA acyltransferase: NH44784_051741, NH44784_054621, NH44784_061131.
  Propanoyl-CoA <=> Enzyme N6-(S-propyldihydrolipoyl)lysine. Propanoyl-CoA + Enzyme N6-(dihydrolipoyl)lysine <=> CoA + Enzyme N6-(S-propyldihydrolipoyl)lysine (R10998, EC 2.3.1.168). Catalysed by 2-oxoisovalerate dehydrogenase E2 component (dihydrolipoyl transacylase): NH44784_041821.
  2,5-Dichloro-4-oxohex-2-enedioate <=> 2,5-Dichloro-carboxymethylenebut-2-en-4-olide. 2,5-Dichloro-carboxymethylenebut-2-en-4-olide + H2O <=> 2,5-Dichloro-4-oxohex-2-enedioate (R06835, EC 3.1.1.45). Catalysed by carboxymethylenebutenolidase: NH44784_002851, NH44784_033801.
  L-Glutamate <=> L-Glutamine. L-Glutamine + H2O <=> L-Glutamate + Ammonia (R00256, EC 6.3.5.5). Catalysed by carbamoyl-phosphate synthase large subunit: NH44784_035581; carbamoyl-phosphate synthase small subunit: NH44784_035571.
  L-Glutamate <=> D-Glutamate (R00260, EC 5.1.1.3). Catalysed by glutamate racemase: NH44784_033591.
  2-Oxoglutarate <=> L-Glutamate. 2 L-Glutamate + NADP+ <=> L-Glutamine + 2-Oxoglutarate + NADPH + H+ (R00114, EC 1.4.1.13). Catalysed by glutamate synthase (NADPH) large chain: NH44784_019821; glutamate synthase (NADPH) small chain: NH44784_019831.
  L-Glutamate <=> (S)-1-Pyrroline-5-carboxylate. (S)-1-Pyrroline-5-carboxylate + NAD+ + 2 H2O <=> L-Glutamate + NADH + H+ (R00707, EC 1.2.1.88). Catalysed by RHH-type transcriptional regulator, proline utilization regulon repressor / proline dehydrogenase / delta 1-pyrroline-5-carboxylate dehydrogenase: NH44784_056251.
  2-Oxoglutarate <=> L-Glutamate. L-Glutamate + NAD+ + H2O <=> 2-Oxoglutarate + Ammonia + NADH + H+ (R00243, EC 1.4.1.3). Catalysed by glutamate dehydrogenase (NAD(P)+): NH44784_043691.
  2-Hydroxy-3-oxopropanoate <=> 2-Dehydro-3-deoxy-D-glucarate. 2-Hydroxy-3-oxopropanoate + Pyruvate <=> 2-Dehydro-3-deoxy-D-glucarate (R03277, EC 4.1.2.20). Catalysed by 2-dehydro-3-deoxyglucarate aldolase: NH44784_056591.
  Glyoxylate <=> Glycolate. Glycolate + NADP+ <=> Glyoxylate + NADPH + H+ (R00465, EC 1.1.1.79). Catalysed by glyoxylate/hydroxypyruvate reductase: NH44784_013731, NH44784_021771.
  (4R)-4-Hydroxy-2-oxoglutarate <=> L-erythro-4-Hydroxyglutamate. L-erythro-4-Hydroxyglutamate + 2-Oxoglutarate <=> (4R)-4-Hydroxy-2-oxoglutarate + L-Glutamate (R05052, EC 2.6.1.1). Catalysed by aspartate aminotransferase: NH44784_015681, NH44784_031161, NH44784_048761, NH44784_050391.
  L-erythro-4-Hydroxyglutamate <=> L-1-Pyrroline-3-hydroxy-5-carboxylate. L-1-Pyrroline-3-hydroxy-5-carboxylate + NAD+ + 2 H2O <=> L-erythro-4-Hydroxyglutamate + NADH + H+ (R04444, EC 1.2.1.88). Catalysed by RHH-type transcriptional regulator, proline utilization regulon repressor / proline dehydrogenase / delta 1-pyrroline-5-carboxylate dehydrogenase: NH44784_056251.
  L-erythro-4-Hydroxyglutamate <=> L-1-Pyrroline-3-hydroxy-5-carboxylate. L-1-Pyrroline-3-hydroxy-5-carboxylate + NADP+ + 2 H2O <=> L-erythro-4-Hydroxyglutamate + NADPH + H+ (R04445, EC 1.2.1.88). Catalysed by RHH-type transcriptional regulator, proline utilization regulon repressor / proline dehydrogenase / delta 1-pyrroline-5-carboxylate dehydrogenase: NH44784_056251.
  L-erythro-4-Hydroxyglutamate <=> L-4-Hydroxyglutamate semialdehyde. L-erythro-4-Hydroxyglutamate + NADH + H+ <=> L-4-Hydroxyglutamate semialdehyde + NAD+ + H2O (R05051, EC 1.2.1.88). Catalysed by RHH-type transcriptional regulator, proline utilization regulon repressor / proline dehydrogenase / delta 1-pyrroline-5-carboxylate dehydrogenase: NH44784_056251.
  (4R)-4-Hydroxy-2-oxoglutarate <=> L-erythro-4-Hydroxyglutamate. D-Aspartate + (4R)-4-Hydroxy-2-oxoglutarate <=> Oxaloacetate + L-erythro-4-Hydroxyglutamate (R05053, EC 2.6.1.21). Catalysed by D-alanine transaminase: NH44784_023941.
  Glyoxylate <=> Glycolate. Glycolate + Acceptor <=> Glyoxylate + Reduced acceptor (R00476, EC 1.1.99.14). Catalysed by glycolate dehydrogenase FAD-linked subunit: NH44784_001881; glycolate dehydrogenase FAD-binding subunit: NH44784_001871; glycolate dehydrogenase iron-sulfur subunit: NH44784_001861.
  Pyridoxine <=> Pyridoxine phosphate. ATP + Pyridoxine <=> ADP + Pyridoxine phosphate (R01909, EC 2.7.1.35). Catalysed by pyridoxine kinase: NH44784_058331.
  Glycine <=> L-Threonine. L-Threonine <=> Glycine + Acetaldehyde (R00751, EC 4.1.2.48). Catalysed by threonine aldolase: NH44784_004911, NH44784_017881, NH44784_021901.
